A KEGG organism pathway
Organism: Magallana gigas (Pacific oyster) (Eukaryotes > Animals > other Protostomes > Mollusks) (part 2 of 2)
The steps and any description are KEGG's general ones. This genome's genes are matched to them by orthology.

Further reactions
  Phosphatidylcholine <=> (9Z,12Z,15Z)-Octadecatrienoic acid. Phosphatidylcholine + H2O <=> 1-Acyl-sn-glycero-3-phosphocholine + (9Z,12Z,15Z)-Octadecatrienoic acid (R07859, EC 3.1.1.4). Catalysed by secretory phospholipase A2: 105324175, 105335483, 105335487, 105343298, 105344317; cytosolic phospholipase A2: 105340783, 105344257; calcium-independent phospholipase A2: 105325995, 117692099; HRAS-like suppressor 3: 105318441, 105318442, 117681088, 117681089, 117681092, 117681094, 117681220, 117687922, 136271818, 136272990.
  Phosphatidylcholine <=> (9Z,12Z,15Z)-Octadecatrienoic acid. Phosphatidylcholine + H2O <=> 2-Acyl-sn-glycero-3-phosphocholine + (9Z,12Z,15Z)-Octadecatrienoic acid (R07860, EC 3.1.1.32). Catalysed by HRAS-like suppressor 3: 105318441, 105318442, 117681088, 117681089, 117681092, 117681094, 117681220, 117687922, 136271818, 136272990.
  Phosphatidylethanolamine <=> 1,2-Diacyl-sn-glycerol. Phosphatidylethanolamine + H2O <=> 1,2-Diacyl-sn-glycerol + Ethanolamine phosphate (R02052, EC 3.1.4.62). Catalysed by ceramide phosphoethanolamine synthase / phosphatidylethanolamine phospholipase C: 105330064, 105339177.
  Phosphatidylethanolamine <=> Phosphatidyl-N-methylethanolamine. S-Adenosyl-L-methionine + Phosphatidylethanolamine <=> S-Adenosyl-L-homocysteine + Phosphatidyl-N-methylethanolamine (R02056, EC 2.1.1.17). Catalysed by phosphatidylethanolamine/phosphatidyl-N-methylethanolamine N-methyltransferase: 105326242.
  Phosphatidyl-N-methylethanolamine <=> Phosphatidyl-N-dimethylethanolamine. S-Adenosyl-L-methionine + Phosphatidyl-N-methylethanolamine <=> S-Adenosyl-L-homocysteine + Phosphatidyl-N-dimethylethanolamine (R03424, EC 2.1.1.71). Catalysed by phosphatidylethanolamine/phosphatidyl-N-methylethanolamine N-methyltransferase: 105326242.
  Phosphatidyl-N-dimethylethanolamine <=> Phosphatidylcholine. S-Adenosyl-L-methionine + Phosphatidyl-N-dimethylethanolamine <=> S-Adenosyl-L-homocysteine + Phosphatidylcholine (R01320, EC 2.1.1.71). Catalysed by phosphatidylethanolamine/phosphatidyl-N-methylethanolamine N-methyltransferase: 105326242.
  Phosphatidylethanolamine <=> 1,2-Diacyl-sn-glycerol. CDP-ethanolamine + 1,2-Diacyl-sn-glycerol <=> CMP + Phosphatidylethanolamine (R02057, EC 2.7.8.1). Catalysed by ethanolaminephosphotransferase: 105330901; choline/ethanolamine phosphotransferase: 105326860.
  Phosphatidylserine <=> Phosphatidylethanolamine. Phosphatidylethanolamine + L-Serine <=> Phosphatidylserine + Ethanolamine (R07376, EC 2.7.8.29). Catalysed by phosphatidylserine synthase 2: 105343224.
  ADP <=> ATP. ATP + NDP <=> ADP + Nucleoside triphosphate (R00331, EC 2.7.4.6). Catalysed by nucleoside-diphosphate kinase: 105341901, 105343795, 105346431, 117686725; adenylate/nucleoside-diphosphate kinase: 105318231.
  L-Ornithine <=> L-Glutamate 5-semialdehyde. L-Ornithine + 2-Oxoglutarate <=> L-Glutamate 5-semialdehyde + L-Glutamate (R00667, EC 2.6.1.13). Catalysed by ornithine--oxo-acid transaminase: 105328238.
  L-Glutamate 5-semialdehyde <=> L-Glutamyl 5-phosphate. L-Glutamate 5-semialdehyde + Orthophosphate + NADP+ <=> L-Glutamyl 5-phosphate + NADPH + H+ (R03313, EC 1.2.1.41). Catalysed by delta-1-pyrroline-5-carboxylate synthetase: 105348527.
  L-Ornithine <=> Putrescine. L-Ornithine <=> Putrescine + CO2 (R00670, EC 4.1.1.17). Catalysed by ornithine decarboxylase: 105318614.
  N-Methylputrescine <=> 1-Methylpyrrolinium. N-Methylputrescine + Oxygen + H+ <=> 1-Methylpyrrolinium + Hydrogen peroxide + Ammonia (R04027, EC 1.4.3.21). Catalysed by primary-amine oxidase: 105332360.
  S-Adenosylmethioninamine + Putrescine <=> Spermidine. S-Adenosylmethioninamine + Putrescine <=> 5'-Methylthioadenosine + Spermidine (R01920, EC 2.5.1.16). Catalysed by spermidine synthase: 105330110, 105346998, 117685081.
  sn-Glycerol 3-phosphate <=> Glycerone phosphate. sn-Glycerol 3-phosphate + NAD+ <=> Glycerone phosphate + NADH + H+ (R00842, EC 1.1.1.8). Catalysed by glycerol-3-phosphate dehydrogenase (NAD+): 105321194, 105333048.
  sn-Glycerol 3-phosphate <=> Glycerone phosphate. sn-Glycerol 3-phosphate + FAD <=> Glycerone phosphate + FADH2 (R00848, EC 1.1.5.3). Catalysed by glycerol-3-phosphate dehydrogenase: 105345159.
  sn-Glycerol 3-phosphate <=> 1-Acyl-sn-glycerol 3-phosphate. sn-Glycerol 3-phosphate + Acyl-CoA <=> 1-Acyl-sn-glycerol 3-phosphate + CoA (R00851, EC 2.3.1.15). Catalysed by glycerol-3-phosphate O-acyltransferase 1/2: 105327308; glycerol-3-phosphate O-acyltransferase 3/4: 105325169.
  D-Ribulose 5-phosphate <=> D-Xylulose 5-phosphate (R01529, EC 5.1.3.1). Catalysed by ribulose-phosphate 3-epimerase: 105331731.
  4-Hydroxy-3-polyprenylbenzoate <=> 3,4-Dihydroxy-5-polyprenylbenzoate. 4-Hydroxy-3-polyprenylbenzoate + 2 Reduced [2Fe-2S] ferredoxin + Oxygen + 2 H+ <=> 3,4-Dihydroxy-5-polyprenylbenzoate + 2 Oxidized [2Fe-2S] ferredoxin + H2O (R08770, EC 1.14.15.45). Catalysed by 4-hydroxy-3-polyprenylbenzoate 5-hydroxylase / 2-methoxy-6-polyprenylphenol 4-hydroxylase: 105345345.
  3,4-Dihydroxy-5-polyprenylbenzoate <=> 3-Methoxy-4-hydroxy-5-polyprenylbenzoate. 3,4-Dihydroxy-5-polyprenylbenzoate + S-Adenosyl-L-methionine <=> 3-Methoxy-4-hydroxy-5-polyprenylbenzoate + S-Adenosyl-L-homocysteine (R08771, EC 2.1.1.114). Catalysed by polyprenyldihydroxybenzoate methyltransferase / 3-demethylubiquinol 3-O-methyltransferase: 105345298.
  3-Methoxy-4-hydroxy-5-polyprenylbenzoate <=> 2-Polyprenyl-6-methoxyphenol. 3-Methoxy-4-hydroxy-5-polyprenylbenzoate <=> 2-Polyprenyl-6-methoxyphenol + CO2 (R08772, EC 4.1.1.130). Catalysed by 4-hydroxy-3-methoxy-5-polyprenylbenzoate decarboxylase: 105330851.
  2-Polyprenyl-6-methoxyphenol <=> 2-Polyprenyl-6-methoxy-1,4-benzoquinone. 2-Polyprenyl-6-methoxyphenol + Oxygen <=> 2-Polyprenyl-6-methoxy-1,4-benzoquinone + H2O (R08773, EC 1.14.13.-). Catalysed by 4-hydroxy-3-polyprenylbenzoate 5-hydroxylase / 2-methoxy-6-polyprenylphenol 4-hydroxylase: 105345345.
  2-Polyprenyl-6-methoxy-1,4-benzoquinone <=> 2-Polyprenyl-3-methyl-6-methoxy-1,4-benzoquinone. 2-Polyprenyl-6-methoxy-1,4-benzoquinone + S-Adenosyl-L-methionine <=> 2-Polyprenyl-3-methyl-6-methoxy-1,4-benzoquinone + S-Adenosyl-L-homocysteine (R08774). Catalysed by 2-methoxy-6-polyprenyl-1,4-benzoquinol methylase: 105329444.
  2-Polyprenyl-3-methyl-6-methoxy-1,4-benzoquinone <=> 2-Polyprenyl-3-methyl-5-hydroxy-6-methoxy-1,4-benzoquinone. 2-Polyprenyl-3-methyl-6-methoxy-1,4-benzoquinone + Reduced acceptor + Oxygen <=> 2-Polyprenyl-3-methyl-5-hydroxy-6-methoxy-1,4-benzoquinone + Acceptor + H2O (R08775, EC 1.14.13.-). Catalysed by 3-demethoxyubiquinol 3-hydroxylase: 105319133.
  2-Polyprenyl-3-methyl-5-hydroxy-6-methoxy-1,4-benzoquinone <=> Ubiquinone. 2-Polyprenyl-3-methyl-5-hydroxy-6-methoxy-1,4-benzoquinone + S-Adenosyl-L-methionine <=> Ubiquinone + S-Adenosyl-L-homocysteine (R08781, EC 2.1.1.64). Catalysed by polyprenyldihydroxybenzoate methyltransferase / 3-demethylubiquinol 3-O-methyltransferase: 105345298.
  2-Polyprenyl-3-methyl-6-methoxy-1,4-benzoquinone <=> 2-Polyprenyl-3-methyl-5-hydroxy-6-methoxy-1,4-benzoquinone. 2-Polyprenyl-3-methyl-6-methoxy-1,4-benzoquinone + NADH + Oxygen <=> 2-Polyprenyl-3-methyl-5-hydroxy-6-methoxy-1,4-benzoquinone + NAD+ + H2O (R13408, EC 1.14.13.253). Catalysed by 3-demethoxyubiquinone 3-hydroxylase (NADH): 105319133.
  D-Fructose 6-phosphate <=> D-Fructose 1,6-bisphosphate. ATP + D-Fructose 6-phosphate <=> ADP + D-Fructose 1,6-bisphosphate (R00756, EC 2.7.1.11). Catalysed by 6-phosphofructokinase 1: 105330927.
  D-Fructose 1,6-bisphosphate <=> Glycerone phosphate + D-Glyceraldehyde 3-phosphate (R01068, EC 4.1.2.13). Catalysed by fructose-bisphosphate aldolase, class I: 105335896, 105338126.
  D-Glyceraldehyde 3-phosphate <=> Glycerone phosphate (R01015, EC 5.3.1.1). Catalysed by triosephosphate isomerase (TIM): 105347662.
  D-Glyceraldehyde 3-phosphate <=> 3-Phospho-D-glyceroyl phosphate. D-Glyceraldehyde 3-phosphate + Orthophosphate + NAD+ <=> 3-Phospho-D-glyceroyl phosphate + NADH + H+ (R01061, EC 1.2.1.12). Catalysed by glyceraldehyde 3-phosphate dehydrogenase (phosphorylating): 105340512.
  D-Glyceraldehyde 3-phosphate + D-Fructose 6-phosphate <=> D-Erythrose 4-phosphate + D-Xylulose 5-phosphate. D-Fructose 6-phosphate + D-Glyceraldehyde 3-phosphate <=> D-Erythrose 4-phosphate + D-Xylulose 5-phosphate (R01067, EC 2.2.1.1). Catalysed by transketolase: 105328534.
  D-Glyceraldehyde 3-phosphate + Sedoheptulose 7-phosphate <=> D-Xylulose 5-phosphate + D-Ribose 5-phosphate. Sedoheptulose 7-phosphate + D-Glyceraldehyde 3-phosphate <=> D-Ribose 5-phosphate + D-Xylulose 5-phosphate (R01641, EC 2.2.1.1). Catalysed by transketolase: 105328534.
  D-Ribose 5-phosphate <=> 5-Phospho-alpha-D-ribose 1-diphosphate. ATP + D-Ribose 5-phosphate <=> AMP + 5-Phospho-alpha-D-ribose 1-diphosphate (R01049, EC 2.7.6.1). Catalysed by ribose-phosphate pyrophosphokinase: 105329847.
  D-Ribose 5-phosphate <=> D-Ribulose 5-phosphate (R01056, EC 5.3.1.6). Catalysed by ribose 5-phosphate isomerase A: 105334367.
  D-Glyceraldehyde 3-phosphate + Sedoheptulose 7-phosphate <=> D-Erythrose 4-phosphate + D-Fructose 6-phosphate. Sedoheptulose 7-phosphate + D-Glyceraldehyde 3-phosphate <=> D-Erythrose 4-phosphate + D-Fructose 6-phosphate (R08575, EC 2.2.1.2). Catalysed by transaldolase: 105335180.
  D-Fructose 6-phosphate <=> D-Fructose 1,6-bisphosphate. D-Fructose 1,6-bisphosphate + H2O <=> D-Fructose 6-phosphate + Orthophosphate (R00762, EC 3.1.3.11). Catalysed by fructose-1,6-bisphosphatase I: 105322747.
  L-2-Aminoadipate <=> 2-Oxoadipate. L-2-Aminoadipate + 2-Oxoglutarate <=> 2-Oxoadipate + L-Glutamate (R01939, EC 2.6.1.39). Catalysed by kynurenine/2-aminoadipate aminotransferase: 105325199.
  2-Oxoadipate <=> Glutaryl-CoA. 2-Oxoadipate + CoA + NAD+ <=> Glutaryl-CoA + CO2 + NADH + H+ (R01933, EC 1.2.1.-). Catalysed by dihydrolipoyl dehydrogenase: 105339502; 2-oxoglutarate dehydrogenase E2 component (dihydrolipoamide succinyltransferase): 105345932; 2-oxoadipate dehydrogenase E1 component: 105317940.
  Glutaryl-CoA <=> Crotonoyl-CoA. Glutaryl-CoA + Electron-transferring flavoprotein <=> Crotonoyl-CoA + Reduced electron-transferring flavoprotein + CO2 (R02488, EC 1.3.8.6). Catalysed by glutaryl-CoA dehydrogenase: 105321774.
  L-2-Aminoadipate 6-semialdehyde <=> N6-(L-1,3-Dicarboxypropyl)-L-lysine. N6-(L-1,3-Dicarboxypropyl)-L-lysine + NAD+ + H2O <=> L-Glutamate + L-2-Aminoadipate 6-semialdehyde + NADH + H+ (R02313, EC 1.5.1.9). Catalysed by alpha-aminoadipic semialdehyde synthase: 105322594.
  N6-(L-1,3-Dicarboxypropyl)-L-lysine <=> L-Lysine. N6-(L-1,3-Dicarboxypropyl)-L-lysine + NADP+ + H2O <=> L-Lysine + 2-Oxoglutarate + NADPH + H+ (R00716, EC 1.5.1.8). Catalysed by alpha-aminoadipic semialdehyde synthase: 105322594.
  L-2-Aminoadipate <=> L-2-Aminoadipate 6-semialdehyde. L-2-Aminoadipate 6-semialdehyde + NAD+ + H2O <=> L-2-Aminoadipate + NADH + H+ (R03102, EC 1.2.1.31). Catalysed by aldehyde dehydrogenase family 7 member A1: 105327683.
  L-2-Aminoadipate <=> L-2-Aminoadipate 6-semialdehyde. L-2-Aminoadipate 6-semialdehyde + NADP+ + H2O <=> L-2-Aminoadipate + NADPH + H+ (R03103, EC 1.2.1.31). Catalysed by aldehyde dehydrogenase family 7 member A1: 105327683.
  Cephalosporin C <=> (7R)-7-(5-Carboxy-5-oxopentanoyl)aminocephalosporinate. Cephalosporin C + H2O + Oxygen <=> (7R)-7-(5-Carboxy-5-oxopentanoyl)aminocephalosporinate + Ammonia + Hydrogen peroxide (R07400, EC 1.4.3.3). Catalysed by D-amino-acid oxidase: 105322199, 105346483.
  S-Adenosyl-L-methionine <=> S-Adenosylmethioninamine. S-Adenosyl-L-methionine + H+ <=> S-Adenosylmethioninamine + CO2 (R00178, EC 4.1.1.50). Catalysed by S-adenosylmethionine decarboxylase: 105326929.
  L-Arginine <=> Urea + L-Ornithine. L-Arginine + H2O <=> L-Ornithine + Urea (R00551, EC 3.5.3.1). Catalysed by arginase: 105339545.
  L-Arginine <=> L-Citrulline. 2 L-Arginine + 4 Oxygen + 3 NADPH + 3 H+ <=> 2 Nitric oxide + 2 L-Citrulline + 3 NADP+ + 4 H2O (R00557, EC 1.14.13.39). Catalysed by nitric-oxide synthase, brain: 105322950.
  Propanoyl-CoA <=> (S)-Methylmalonyl-CoA. ATP + Propanoyl-CoA + HCO3- <=> ADP + Orthophosphate + (S)-Methylmalonyl-CoA (R01859, EC 6.4.1.3). Catalysed by propionyl-CoA carboxylase alpha subunit: 105330479; propionyl-CoA carboxylase beta subunit: 105329204.
  Isocitrate <=> 2-Oxoglutarate. Isocitrate + NAD+ <=> 2-Oxoglutarate + CO2 + NADH + H+ (R00709, EC 1.1.1.41). Catalysed by isocitrate dehydrogenase (NAD+): 105326646, 105334926, 105349203.
  Isocitrate <=> Oxalosuccinate. Isocitrate + NADP+ <=> Oxalosuccinate + NADPH + H+ (R01899, EC 1.1.1.42). Catalysed by isocitrate dehydrogenase: 105330227, 105343391.
  Oxalosuccinate <=> 2-Oxoglutarate. Oxalosuccinate <=> 2-Oxoglutarate + CO2 (R00268, EC 1.1.1.42). Catalysed by isocitrate dehydrogenase: 105330227, 105343391.
  (S)-Malate <=> Fumarate. (S)-Malate <=> Fumarate + H2O (R01082, EC 4.2.1.2). Catalysed by fumarate hydratase, class I: 105322330; fumarate hydratase, class II: 105320391.
  D-Glucose 1-phosphate <=> alpha-D-Glucose 6-phosphate (R00959, EC 5.4.2.2). Catalysed by phosphoglucomutase: 105348082, 117684867; phosphoglucomutase / phosphopentomutase: 105325277.
  alpha-D-Glucose 6-phosphate <=> beta-D-Glucose 6-phosphate (R02739, EC 5.1.3.15, 5.3.1.9). Catalysed by glucose-6-phosphate 1-epimerase: 105336761; glucose-6-phosphate isomerase: 105332291, 136269563.
  beta-D-Glucose 6-phosphate <=> D-Glucono-1,5-lactone 6-phosphate. beta-D-Glucose 6-phosphate + NADP+ <=> D-Glucono-1,5-lactone 6-phosphate + NADPH + H+ (R02736, EC 1.1.1.363, 1.1.1.49). Catalysed by glucose-6-phosphate 1-dehydrogenase: G6pd (105317286); hexose-6-phosphate dehydrogenase: 105340439.
  D-Glucono-1,5-lactone 6-phosphate <=> 6-Phospho-D-gluconate. D-Glucono-1,5-lactone 6-phosphate + H2O <=> 6-Phospho-D-gluconate (R02035, EC 3.1.1.31). Catalysed by 6-phosphogluconolactonase: 105320092; hexose-6-phosphate dehydrogenase: 105340439.
  6-Phospho-D-gluconate <=> D-Ribulose 5-phosphate. 6-Phospho-D-gluconate + NADP+ <=> D-Ribulose 5-phosphate + CO2 + NADPH + H+ (R01528, EC 1.1.1.44). Catalysed by 6-phosphogluconate dehydrogenase: 105345317.
  6-Phospho-D-gluconate <=> D-Ribulose 5-phosphate. 6-Phospho-D-gluconate + NAD+ <=> D-Ribulose 5-phosphate + CO2 + NADH + H+ (R10221, EC 1.1.1.343). Catalysed by 6-phosphogluconate dehydrogenase: 105345317.
  beta-D-Glucose 6-phosphate <=> D-Glucono-1,5-lactone 6-phosphate. beta-D-Glucose 6-phosphate + NAD+ <=> D-Glucono-1,5-lactone 6-phosphate + NADH + H+ (R10907, EC 1.1.1.363). Catalysed by glucose-6-phosphate 1-dehydrogenase: G6pd.
  alpha-D-Glucose 6-phosphate <=> beta-D-Fructose 6-phosphate (R02740, EC 5.3.1.9). Catalysed by glucose-6-phosphate isomerase: 105332291, 136269563.
  alpha-D-Glucose 6-phosphate <=> D-Fructose 6-phosphate (R13199, EC 5.3.1.9). Catalysed by glucose-6-phosphate isomerase: 105332291, 136269563.
  D-Glucose 1-phosphate <=> D-Glucose 6-phosphate (R08639, EC 5.4.2.2). Catalysed by phosphoglucomutase: 105348082, 117684867.
  D-Glucose 6-phosphate <=> D-Glucose. ATP + D-Glucose <=> ADP + D-Glucose 6-phosphate (R00299, EC 2.7.1.1). Catalysed by hexokinase: 105317783, 105330845, 105346675.
  D-Glucono-1,5-lactone <=> D-Gluconic acid. D-Glucono-1,5-lactone + H2O <=> D-Gluconic acid (R01519, EC 3.1.1.17). Catalysed by gluconolactonase: 105330682, 105336643, 105336644, 105336648, 105347299, 136269487.
  D-Gluconic acid <=> 6-Phospho-D-gluconate. ATP + D-Gluconic acid <=> ADP + 6-Phospho-D-gluconate (R01737, EC 2.7.1.12). Catalysed by gluconokinase: 105322129.
  D-Glucose 6-phosphate <=> D-Glucose. D-Glucose 6-phosphate + H2O <=> D-Glucose + Orthophosphate (R00303, EC 3.1.3.9). Catalysed by glucose-6-phosphatase: 105320252, 117680615.
  D-Glucose 6-phosphate <=> D-Fructose 6-phosphate (R00771, EC 5.3.1.9). Catalysed by glucose-6-phosphate isomerase: 105332291, 136269563.
  D-Glucose 6-phosphate <=> 1D-myo-Inositol 3-phosphate (R07324, EC 5.5.1.4). Catalysed by myo-inositol-1-phosphate synthase: 105344575.
  1D-myo-Inositol 3-phosphate <=> myo-Inositol. 1D-myo-Inositol 3-phosphate + H2O <=> myo-Inositol + Orthophosphate (R01187, EC 3.1.3.25). Catalysed by myo-inositol-1(or 4)-monophosphatase: 105321301.
  myo-Inositol <=> 2,4,6/3,5-Pentahydroxycyclohexanone. myo-Inositol + NAD+ <=> 2,4,6/3,5-Pentahydroxycyclohexanone + NADH + H+ (R01183, EC 1.1.1.18). Catalysed by myo-inositol 2-dehydrogenase / D-chiro-inositol 1-dehydrogenase: 105348320.
  Starch <=> D-Glucose 1-phosphate. Starch + Orthophosphate <=> Amylose + D-Glucose 1-phosphate (R02111, EC 2.4.1.1). Catalysed by glycogen phosphorylase: 105328227, 105332129; glycogen debranching enzyme: 105323132.
  Starch <=> Maltose + Dextrin. Starch <=> Dextrin + Maltose (R02112, EC 3.2.1.1). Catalysed by alpha-amylase: 105324872, 105342874, 105342880, 105348748, 105348751.
  Maltodextrin <=> Maltose. Maltodextrin + H2O <=> Maltose (R11262, EC 3.2.1.1). Catalysed by alpha-amylase: 105324872, 105342874, 105342880, 105348748, 105348751.
  alpha,alpha-Trehalose <=> D-Glucose. alpha,alpha-Trehalose + H2O <=> 2 D-Glucose (R00010, EC 3.2.1.28). Catalysed by alpha,alpha-trehalase: 105345011.
  Succinate <=> Succinyl-CoA. GTP + Succinate + CoA <=> GDP + Orthophosphate + Succinyl-CoA (R00432, EC 6.2.1.4). Catalysed by succinyl-CoA synthetase alpha subunit: 105319941; succinyl-CoA synthetase beta subunit: 105326324, 105328773.
  Succinate <=> Succinyl-CoA. ITP + Succinate + CoA <=> IDP + Orthophosphate + Succinyl-CoA (R00727, EC 6.2.1.4). Catalysed by succinyl-CoA synthetase alpha subunit: 105319941; succinyl-CoA synthetase beta subunit: 105326324, 105328773.
  Succinate <=> Fumarate. Quinone + Succinate <=> Hydroquinone + Fumarate (R02164, EC 1.3.5.1). Catalysed by succinate dehydrogenase (ubiquinone) flavoprotein subunit: 105337089; succinate dehydrogenase (ubiquinone) iron-sulfur subunit: 105341248; succinate dehydrogenase (ubiquinone) cytochrome b560 subunit: 105332143; succinate dehydrogenase (ubiquinone) membrane anchor subunit: 105338659.
  L-Threonine <=> Glycine. L-Threonine <=> Glycine + Acetaldehyde (R00751, EC 4.1.2.48). Catalysed by threonine aldolase: 105329466.
  L-Threonine <=> 2-Oxobutanoate. L-Threonine <=> 2-Oxobutanoate + Ammonia (R00996, EC 4.3.1.19). Catalysed by threonine dehydratase: 105331397; L-serine/L-threonine ammonia-lyase: 105345373, 105345374.
  Fe-coproporphyrin III <=> Coproporphyrin III. Fe-coproporphyrin III + 2 H+ <=> Coproporphyrin III + Fe2+ (R11329, EC 4.99.1.9). Catalysed by protoporphyrin/coproporphyrin ferrochelatase: 105329689, 117687564.
  Aminofructose 6-phosphate <=> Iminoerythrose 4-phosphate. Aminofructose 6-phosphate + D-Ribose 5-phosphate <=> Iminoerythrose 4-phosphate + Sedoheptulose 7-phosphate (R06590, EC 2.2.1.1). Catalysed by transketolase: 105328534.
  Cadaverine <=> 5-Aminopentanal. Cadaverine + H2O + Oxygen <=> 5-Aminopentanal + Ammonia + Hydrogen peroxide (R06740, EC 1.4.3.21). Catalysed by primary-amine oxidase: 105332360.
  AMP <=> ADP. ADP + H2O <=> AMP + Orthophosphate (R00122, EC 3.6.1.5). Catalysed by apyrase: 105337763.
  AMP <=> ADP. ATP + AMP <=> 2 ADP (R00127, EC 2.7.4.3). Catalysed by adenylate kinase: 105319542, 105347819, 105348169; adenylate kinase: 105317172; adenylate/nucleoside-diphosphate kinase: 105318231.
  AMP <=> IMP. AMP + H2O <=> IMP + Ammonia (R00181, EC 3.5.4.6). Catalysed by AMP deaminase: 105326550.
  IMP <=> 1-(5'-Phosphoribosyl)-5-formamido-4-imidazolecarboxamide. IMP + H2O <=> 1-(5'-Phosphoribosyl)-5-formamido-4-imidazolecarboxamide (R01127, EC 3.5.4.10). Catalysed by phosphoribosylaminoimidazolecarboxamide formyltransferase / IMP cyclohydrolase: 105346146, 117689741.
  IMP <=> Xanthosine 5'-phosphate. IMP + NAD+ + H2O <=> Xanthosine 5'-phosphate + NADH + H+ (R01130, EC 1.1.1.205). Catalysed by IMP dehydrogenase: 105330403.
  Xanthosine 5'-phosphate <=> Xanthine. Xanthosine 5'-phosphate + Diphosphate <=> Xanthine + 5-Phospho-alpha-D-ribose 1-diphosphate (R02142, EC 2.4.2.8). Catalysed by hypoxanthine phosphoribosyltransferase: 105345279.
  Xanthosine 5'-phosphate <=> Xanthosine. Xanthosine 5'-phosphate + H2O <=> Xanthosine + Orthophosphate (R02719, EC 3.1.3.5). Catalysed by 5'-nucleotidase: 105325061, 105337745, 105338653, 105345957; 5'-nucleotidase: 105324749, 105343050, 105348905, 117692106, 136269780.
  Xanthosine <=> Xanthine. Xanthosine + Orthophosphate <=> Xanthine + alpha-D-Ribose 1-phosphate (R02297, EC 2.4.2.1). Catalysed by purine-nucleoside phosphorylase: 105321089, 105330190, 105335030.
  AMP <=> ADP. Nucleoside triphosphate + AMP <=> NDP + ADP (R00333, EC 2.7.4.10). Catalysed by nucleoside-triphosphate--adenylate kinase: 105330382.
  L-Asparagine <=> L-Aspartate. L-Asparagine + H2O <=> L-Aspartate + Ammonia (R00485, EC 3.5.1.1). Catalysed by L-asparaginase: 105335459; L-asparaginase / beta-aspartyl-peptidase: 105337839.
  Sulfate <=> Adenylyl sulfate. ATP + Sulfate <=> Diphosphate + Adenylyl sulfate (R00529, EC 2.7.7.4). Catalysed by 3'-phosphoadenosine 5'-phosphosulfate synthase: 105336483.
  L-Asparagine <=> L-Aspartate. ATP + L-Aspartate + L-Glutamine + H2O <=> AMP + Diphosphate + L-Asparagine + L-Glutamate (R00578, EC 6.3.5.4). Catalysed by asparagine synthase (glutamine-hydrolysing): 105329390.
  N-Acetylornithine <=> L-Ornithine. N-Acetylornithine + H2O <=> Acetate + L-Ornithine (R00669, EC 3.5.1.14). Catalysed by aminoacylase: 105336810, 117682059, 136274918.
  Ethanol <=> Acetaldehyde. Ethanol + NAD+ <=> Acetaldehyde + NADH + H+ (R00754, EC 1.1.1.1). Catalysed by S-(hydroxymethyl)glutathione dehydrogenase / alcohol dehydrogenase: 105336470.
  5-Phosphoribosylamine <=> 5-Phospho-alpha-D-ribose 1-diphosphate. 5-Phosphoribosylamine + Diphosphate + L-Glutamate <=> L-Glutamine + 5-Phospho-alpha-D-ribose 1-diphosphate + H2O (R01072, EC 2.4.2.14). Catalysed by amidophosphoribosyltransferase: 105333393.
  L-Leucine <=> 4-Methyl-2-oxopentanoate. L-Leucine + 2-Oxoglutarate <=> 4-Methyl-2-oxopentanoate + L-Glutamate (R01090, EC 2.6.1.42). Catalysed by branched-chain amino acid aminotransferase: 105326858.
  Butanoyl-CoA <=> Crotonoyl-CoA. Butanoyl-CoA + FAD <=> FADH2 + Crotonoyl-CoA (R01175, EC 1.3.3.6, 1.3.8.1, 1.3.8.7). Catalysed by acyl-CoA oxidase: 105319409, 105325279, 105330585, 105339789, 105346656; butyryl-CoA dehydrogenase: 105344312; acyl-CoA dehydrogenase: 105321895; short-chain 2-methylacyl-CoA dehydrogenase: 105329007.
  alpha-D-Glucose <=> beta-D-Glucose (R01602, EC 5.1.3.3). Catalysed by aldose 1-epimerase: 105318439, 105323106, 105339245, 105339247, 105340365, 105343230, 105344593.
  beta-D-Glucose <=> beta-D-Glucose 6-phosphate. ATP + beta-D-Glucose <=> ADP + beta-D-Glucose 6-phosphate (R01600, EC 2.7.1.1). Catalysed by hexokinase: 105317783, 105330845, 105346675.
  beta-D-Glucose <=> beta-D-Glucose 6-phosphate. beta-D-Glucose + ADP <=> beta-D-Glucose 6-phosphate + AMP (R09086, EC 2.7.1.147). Catalysed by ADP-dependent glucokinase: 105325828, 105345955.
  alpha-D-Glucose <=> alpha-D-Glucose 6-phosphate. ATP + alpha-D-Glucose <=> ADP + alpha-D-Glucose 6-phosphate (R01786, EC 2.7.1.1). Catalysed by hexokinase: 105317783, 105330845, 105346675.
  (S)-3-Hydroxybutanoyl-CoA <=> Acetoacetyl-CoA. (S)-3-Hydroxybutanoyl-CoA + NAD+ <=> Acetoacetyl-CoA + NADH + H+ (R01975, EC 1.1.1.35). Catalysed by 3-hydroxyacyl-CoA dehydrogenase: 105348652; enoyl-CoA hydratase / 3-hydroxyacyl-CoA dehydrogenase / 3,2-trans-enoyl-CoA isomerase: 105343896, 117683556.
  2-Hexaprenyl-3-methyl-5-hydroxy-6-methoxy-1,4-benzoquinone <=> Ubiquinone-6. 2-Hexaprenyl-3-methyl-5-hydroxy-6-methoxy-1,4-benzoquinone + S-Adenosyl-L-methionine <=> Ubiquinone-6 + S-Adenosyl-L-homocysteine (R02175, EC 2.1.1.64). Catalysed by polyprenyldihydroxybenzoate methyltransferase / 3-demethylubiquinol 3-O-methyltransferase: 105345298.
  Bilirubin beta-diglucuronide <=> D-Urobilinogen. Bilirubin beta-diglucuronide + 2 H2O + 3 Reduced acceptor <=> D-Urobilinogen + 2 D-Glucuronate + 3 Acceptor (R04979, EC 3.2.1.31). Catalysed by beta-glucuronidase: 105326584.
  Bilirubin <=> Biliverdin. Bilirubin + NAD+ <=> Biliverdin + NADH + H+ (R02391, EC 1.3.1.24). Catalysed by biliverdin reductase: 105324708.
  Bilirubin <=> Biliverdin. Bilirubin + NADP+ <=> Biliverdin + NADPH + H+ (R02393, EC 1.3.1.24). Catalysed by biliverdin reductase: 105324708.
  Prunasin <=> Mandelonitrile. Prunasin + H2O <=> Mandelonitrile + D-Glucose (R02558, EC 3.2.1.21). Catalysed by beta-glucosidase: 105321870, 105339540.
  Long-chain acyl-CoA <=> Long-chain fatty acid. Long-chain acyl-CoA + H2O <=> Long-chain fatty acid + CoA (R09450, EC 3.1.2.2). Catalysed by acyl-coenzyme A thioesterase 1/2/4: 105328104, 105338856, 105343873, 105348879, 117689485.
  Long-chain acyl-CoA <=> Long-chain alcohol. Long-chain acyl-CoA + 2 NADPH + 2 H+ <=> Long-chain alcohol + 2 NADP+ + CoA (R10104, EC 1.2.1.84). Catalysed by alcohol-forming fatty acyl-CoA reductase: 105338087, 105342321.
  Prunasin <=> Amygdalin. Prunasin + D-Glucose <=> Amygdalin + H2O (R02985, EC 3.2.1.21). Catalysed by beta-glucosidase: 105321870, 105339540.
  (S)-3-Hydroxybutanoyl-CoA <=> Crotonoyl-CoA. (S)-3-Hydroxybutanoyl-CoA <=> Crotonoyl-CoA + H2O (R03026, EC 4.2.1.17). Catalysed by enoyl-CoA hydratase: 105341094; enoyl-CoA hydratase / 3-hydroxyacyl-CoA dehydrogenase / 3,2-trans-enoyl-CoA isomerase: 105343896, 117683556; enoyl-CoA hydratase / long-chain 3-hydroxyacyl-CoA dehydrogenase: 105342066.
  (S)-2-Methylbutanoyl-CoA <=> 2-Methylbut-2-enoyl-CoA. (S)-2-Methylbutanoyl-CoA + Acceptor <=> 2-Methylbut-2-enoyl-CoA + Reduced acceptor (R03172, EC 1.3.8.1, 1.3.8.5, 1.3.8.7). Catalysed by butyryl-CoA dehydrogenase: 105344312; acyl-CoA dehydrogenase: 105321895; short-chain 2-methylacyl-CoA dehydrogenase: 105329007.
  Links (S)-2-Methylbutanoyl-CoA and CoA. (S)-2-Methylbutanoyl-CoA + Enzyme N6-(dihydrolipoyl)lysine <=> CoA + [Dihydrolipoyllysine-residue (2-methylpropanoyl)transferase] S-(2-methylbutanoyl)dihydrolipoyllysine (R03174, EC 2.3.1.168). Catalysed by 2-oxoisovalerate dehydrogenase E2 component (dihydrolipoyl transacylase): 105318507.
  Lathosterol <=> 5alpha-Cholest-8-en-3beta-ol (R03353, EC 5.3.3.5). Catalysed by cholestenol Delta-isomerase: 105317278.
  5-Phosphoribosylamine <=> 5'-Phosphoribosylglycinamide. ATP + 5-Phosphoribosylamine + Glycine <=> ADP + Orthophosphate + 5'-Phosphoribosylglycinamide (R04144, EC 6.3.4.13). Catalysed by phosphoribosylamine--glycine ligase / phosphoribosylglycinamide formyltransferase / phosphoribosylformylglycinamidine cyclo-ligase: 105346659.
  5'-Phosphoribosylglycinamide <=> 5'-Phosphoribosyl-N-formylglycinamide. 10-Formyltetrahydrofolate + 5'-Phosphoribosylglycinamide <=> Tetrahydrofolate + 5'-Phosphoribosyl-N-formylglycinamide (R04325, EC 2.1.2.2). Catalysed by phosphoribosylamine--glycine ligase / phosphoribosylglycinamide formyltransferase / phosphoribosylformylglycinamidine cyclo-ligase: 105346659.
  5'-Phosphoribosyl-N-formylglycinamide <=> 2-(Formamido)-N1-(5'-phosphoribosyl)acetamidine. ATP + 5'-Phosphoribosyl-N-formylglycinamide + L-Glutamine + H2O <=> ADP + Orthophosphate + 2-(Formamido)-N1-(5'-phosphoribosyl)acetamidine + L-Glutamate (R04463, EC 6.3.5.3). Catalysed by phosphoribosylformylglycinamidine synthase: 105346301.
  2-(Formamido)-N1-(5'-phosphoribosyl)acetamidine <=> Aminoimidazole ribotide. ATP + 2-(Formamido)-N1-(5'-phosphoribosyl)acetamidine <=> ADP + Orthophosphate + Aminoimidazole ribotide (R04208, EC 6.3.3.1). Catalysed by phosphoribosylamine--glycine ligase / phosphoribosylglycinamide formyltransferase / phosphoribosylformylglycinamidine cyclo-ligase: 105346659.
  1-(5-Phospho-D-ribosyl)-5-amino-4-imidazolecarboxylate <=> Aminoimidazole ribotide. 1-(5-Phospho-D-ribosyl)-5-amino-4-imidazolecarboxylate <=> Aminoimidazole ribotide + CO2 (R04209, EC 4.1.1.21). Catalysed by phosphoribosylaminoimidazole carboxylase / phosphoribosylaminoimidazole-succinocarboxamide synthase: 105333392.
  1-(5-Phospho-D-ribosyl)-5-amino-4-imidazolecarboxylate <=> 1-(5'-Phosphoribosyl)-5-amino-4-(N-succinocarboxamide)-imidazole. ATP + 1-(5-Phospho-D-ribosyl)-5-amino-4-imidazolecarboxylate + L-Aspartate <=> ADP + Orthophosphate + 1-(5'-Phosphoribosyl)-5-amino-4-(N-succinocarboxamide)-imidazole (R04591, EC 6.3.2.6). Catalysed by phosphoribosylaminoimidazole carboxylase / phosphoribosylaminoimidazole-succinocarboxamide synthase: 105333392.
  1-(5'-Phosphoribosyl)-5-amino-4-(N-succinocarboxamide)-imidazole <=> 1-(5'-Phosphoribosyl)-5-amino-4-imidazolecarboxamide. 1-(5'-Phosphoribosyl)-5-amino-4-(N-succinocarboxamide)-imidazole <=> Fumarate + 1-(5'-Phosphoribosyl)-5-amino-4-imidazolecarboxamide (R04559, EC 4.3.2.2). Catalysed by adenylosuccinate lyase: 105324978.
  1-(5'-Phosphoribosyl)-5-amino-4-imidazolecarboxamide <=> 1-(5'-Phosphoribosyl)-5-formamido-4-imidazolecarboxamide. 10-Formyltetrahydrofolate + 1-(5'-Phosphoribosyl)-5-amino-4-imidazolecarboxamide <=> Tetrahydrofolate + 1-(5'-Phosphoribosyl)-5-formamido-4-imidazolecarboxamide (R04560, EC 2.1.2.3). Catalysed by phosphoribosylaminoimidazolecarboxamide formyltransferase / IMP cyclohydrolase: 105346146, 117689741.
  (2S,3S)-3-Hydroxy-2-methylbutanoyl-CoA <=> 2-Methylacetoacetyl-CoA. (2S,3S)-3-Hydroxy-2-methylbutanoyl-CoA + NAD+ <=> 2-Methylacetoacetyl-CoA + NADH + H+ (R04203, EC 1.1.1.178, 1.1.1.35). Catalysed by 3-hydroxyacyl-CoA dehydrogenase: 105348652; enoyl-CoA hydratase / 3-hydroxyacyl-CoA dehydrogenase / 3,2-trans-enoyl-CoA isomerase: 105343896, 117683556; 3-hydroxyacyl-CoA dehydrogenase / 3-hydroxy-2-methylbutyryl-CoA dehydrogenase: 105337727, 105349048, 117682061.
  (2S,3S)-3-Hydroxy-2-methylbutanoyl-CoA <=> 2-Methylbut-2-enoyl-CoA. (2S,3S)-3-Hydroxy-2-methylbutanoyl-CoA <=> 2-Methylbut-2-enoyl-CoA + H2O (R04204, EC 4.2.1.17). Catalysed by enoyl-CoA hydratase: 105341094; enoyl-CoA hydratase / 3-hydroxyacyl-CoA dehydrogenase / 3,2-trans-enoyl-CoA isomerase: 105343896, 117683556; enoyl-CoA hydratase / long-chain 3-hydroxyacyl-CoA dehydrogenase: 105342066.
  Chlorophyllide <=> Chlorophyll a. Chlorophyll a + H2O <=> Chlorophyllide + Phytol (R05618, EC 3.1.1.14). Catalysed by chlorophyllase: 105346495.
  Chlorophyllide b <=> Chlorophyll b. Chlorophyll b + H2O <=> Chlorophyllide b + Phytol (R09068, EC 3.1.1.14). Catalysed by chlorophyllase: 105346495.
  Lathosterol <=> 7-Dehydrocholesterol. Lathosterol + 2 Ferrocytochrome b5 + Oxygen + 2 H+ <=> 7-Dehydrocholesterol + 2 Ferricytochrome b5 + 2 H2O (R07215, EC 1.14.19.20). Catalysed by Delta7-sterol 5-desaturase: 105323181, 105323182, 105348227.
  1,7-Dimethylxanthine <=> 1,7-Dimethyluric acid. 1,7-Dimethylxanthine + Oxygen + H2O <=> 1,7-Dimethyluric acid + Hydrogen peroxide (R07977, EC 1.17.3.2). Catalysed by xanthine dehydrogenase/oxidase: 105320492, 105320513, 105320852, 105322104, 105338956.
  alpha-D-Glucose <=> alpha-D-Glucose 6-phosphate. alpha-D-Glucose + ADP <=> alpha-D-Glucose 6-phosphate + AMP (R09085, EC 2.7.1.147). Catalysed by ADP-dependent glucokinase: 105325828, 105345955.
  Very-long-chain (3R)-3-hydroxyacyl-CoA <=> Very-long-chain 3-oxoacyl-CoA. Very-long-chain (3R)-3-hydroxyacyl-CoA + NADP+ <=> Very-long-chain 3-oxoacyl-CoA + NADPH + H+ (R10826, EC 1.1.1.330). Catalysed by 17beta-estradiol 17-dehydrogenase / very-long-chain 3-oxoacyl-CoA reductase: 105341564.
  Very-long-chain (3R)-3-hydroxyacyl-CoA <=> Very-long-chain trans-2,3-dehydroacyl-CoA. Very-long-chain (3R)-3-hydroxyacyl-CoA <=> Very-long-chain trans-2,3-dehydroacyl-CoA + H2O (R10827, EC 4.2.1.134). Catalysed by very-long-chain (3R)-3-hydroxyacyl-CoA dehydratase: 105344957, 105346790.
  Very-long-chain trans-2,3-dehydroacyl-CoA <=> Very-long-chain acyl-CoA. Very-long-chain acyl-CoA + NADP+ <=> Very-long-chain trans-2,3-dehydroacyl-CoA + NADPH + H+ (R10828, EC 1.3.1.93). Catalysed by very-long-chain enoyl-CoA reductase: 105326706.
  UDP-glucose <=> D-Glucose 1-phosphate. UTP + D-Glucose 1-phosphate <=> Diphosphate + UDP-glucose (R00289, EC 2.7.7.9). Catalysed by UTP--glucose-1-phosphate uridylyltransferase: 105343883.
  UDP-glucose <=> Amylose. UDP-glucose + Amylose <=> UDP + Amylose (R00292, EC 2.4.1.11). Catalysed by glycogen synthase: 105341160; glycogenin: 105334348.
  D-Fructose <=> D-Fructose 6-phosphate. ATP + D-Fructose <=> ADP + D-Fructose 6-phosphate (R00760, EC 2.7.1.1). Catalysed by hexokinase: 105317783, 105330845, 105346675.
  Sucrose <=> D-Fructose. Sucrose + H2O <=> D-Fructose + D-Glucose (R00801, EC 3.2.1.20). Catalysed by alpha-glucosidase: 105340925; maltase-glucoamylase: 105328796, 105333497; lysosomal alpha-glucosidase: 105328336.
  (S)-3-Methyl-2-oxopentanoic acid + Enzyme N6-(lipoyl)lysine <=> [Dihydrolipoyllysine-residue (2-methylpropanoyl)transferase] S-(2-methylbutanoyl)dihydrolipoyllysine + CO2 (R04225, EC 1.2.4.4). Catalysed by 2-oxoisovalerate dehydrogenase E1 component subunit alpha: 105326289; 2-oxoisovalerate dehydrogenase E1 component subunit beta: 105348639.
  Episterol + 2 Ferrocytochrome b5 + Oxygen + 2 H+ <=> 5,7,24(28)-Ergostatrienol + 2 Ferricytochrome b5 + 2 H2O (R07505). Catalysed by Delta7-sterol 5-desaturase: 105323181, 105323182, 105348227.
  Enzyme N6-(dihydrolipoyl)lysine + NAD+ <=> Enzyme N6-(lipoyl)lysine + NADH + H+ (R07618, EC 1.8.1.4). Catalysed by dihydrolipoyl dehydrogenase: 105339502.

Other genes on the map
  105317155: dihydrolipoamide dehydrogenase-binding protein of pyruvate dehydrogenase complex [K13997]
  105319800: inositol monophosphatase 3 [K15759; EC 3.1.3.7]
  105322307: hercynylcysteine sulfoxide lyase-like [K20247; EC 4.4.1.36]
  105323235: hercynylcysteine sulfoxide lyase [K20247; EC 4.4.1.36]
  105323290: putative L-cysteine desulfhydrase 1 [K20247; EC 4.4.1.36]
  117682288: probable L-cysteine desulfhydrase, chloroplastic isoform X1 [K20247; EC 4.4.1.36]
  117691666: hercynylcysteine sulfoxide lyase-like [K20247; EC 4.4.1.36]
  117691669: hercynylcysteine sulfoxide lyase-like [K20247; EC 4.4.1.36]

The pathway described above: Biosynthesis of secondary metabolites - Magallana gigas (Pacific oyster)
KEGG pathway crg01110

Modules complete in this genome
  C10-C20 isoprenoid biosynthesis, non-plant eukaryotes (M00367)
  C5 isoprenoid biosynthesis, mevalonate pathway (M00095)
  Heme biosynthesis, animals and fungi, glycine => heme (M00868)
